Fructose and mannose metabolism in Streptococcus pneumoniae serotype 4 (strain ATCC BAA-334 / TIGR4)
Subsystem of Path2Models BMID000000140443, a genome-scale metabolic model of Streptococcus pneumoniae serotype 4 (strain ATCC BAA-334 / TIGR4). It holds 19 reactions and 35 genes.
The model assigns no subsystems; reactions are grouped by the KEGG pathway of their KEGG reaction, so a group may be only a fragment of its pathway. Arrows are two-way because the pipeline did not curate directions.

reaction | equation | compartment | EC | gene rule | PMID
MNXR2184_i: D-fructose-1,6-bisphosphate D-glyceraldehyde-3-phosphate-lyase (glycerone-phosphate-forming) | D-fructofuranose 1,6-bisphosphate(4-) <-> D-glyceraldehyde 3-phosphate + glycerone phosphate | intracellular | 4.1.2.13 | SP_0605 or MetaCyc_GHGN_607_MONOMER | -
MNXR5115_i: D-glyceraldehyde-3-phosphate aldose-ketose-isomerase | glycerone phosphate <-> D-glyceraldehyde 3-phosphate | intracellular | 5.3.1.1 | SP_1574 or MetaCyc_GHGN_1580_MONOMER | -
MNXR2185_i: D-Fructose 1-phosphate D-glyceraldehyde-3-phosphate-lyase | D-glyceraldehyde + glycerone phosphate <-> D-fructofuranose 1-phosphate(2-) | intracellular | 4.1.2.13 | SP_0605 or MetaCyc_GHGN_607_MONOMER | -
MNXR59461_i: Protein-N(pai)-phosphohistidine:sugar N(pai)-phosphotransferase | 2 H(+) + Protein histidine + D-fructofuranose 1-phosphate(2-) <-> beta-D-fructofuranose + Protein N(pi)-phospho-L-histidine | intracellular | 2.7.1.69 | SP_0877 or SP_1617 or SP_1618 or SP_1619 | -
MNXR35750_i: Protein-N(pai)-phosphohistidine:sugar N(pai)-phosphotransferase | 2 H(+) + Protein histidine + D-sorbitol-6-phosphate <-> D-mannitol + Protein N(pi)-phospho-L-histidine | intracellular | 2.7.1.69 | SP_0394 or SP_0396 | -
MNXR15097_i: Protein-N(pai)-phosphohistidine:sugar N(pai)-phosphotransferase | 2 H(+) + D-mannopyranose 6-phosphate(2-) + Protein histidine <-> D-mannopyranose + Protein N(pi)-phospho-L-histidine | intracellular | 2.7.1.69 | SP_0061 or SP_0062 or SP_0063 or SP_0064 or SP_0282 or SP_0283 or SP_0284 or SP_2161 or SP_2162 or SP_2163 or SP_2164 | -
MNXR2949_i: ATP:D-mannose 6-phosphotransferase | H(+) + D-mannopyranose 6-phosphate(2-) + ADP <-> D-mannopyranose + ATP | intracellular | 2.7.1.1, 2.7.1.7 | SP_0061 or SP_0062 or SP_0063 or SP_0064 or SP_0282 or SP_0283 or SP_0284 or SP_2161 or SP_2162 or SP_2163 or SP_2164 | -
MNXR35952_i: ATP:D-fructose 6-phosphotransferase | H(+) + ADP + beta-D-fructofuranose 6-phosphate(2-) <-> beta-D-fructofuranose + ATP | intracellular | 2.7.1.1, 2.7.1.4 | SP_1721 | -
MNXR20480_i: ATP:D-fructose 1-phosphotransferase | H(+) + ADP + D-fructofuranose 1-phosphate(2-) <-> beta-D-fructofuranose + ATP | intracellular | 2.7.1.3 | SP_0877 or SP_1617 or SP_1618 or SP_1619 | -
MNXR2301_i: ATP:D-fructose-1-phosphate 6-phosphotransferase | H(+) + D-fructofuranose 1,6-bisphosphate(4-) + ADP <-> ATP + D-fructofuranose 1-phosphate(2-) | intracellular | 2.7.1.56 | SP_0876 or MetaCyc_GHGN_881_MONOMER | -
MNXR2194_i: L-Fuculose-1-phosphate lactaldehyde-lyase | (S)-lactaldehyde + glycerone phosphate <-> L-fuculose 1-phosphate(2-) | intracellular | 4.1.2.17 | SP_2166 or MetaCyc_GHGN_2226_MONOMER | -
MNXR2193_i: ATP:L-fuculose 1-phosphotransferase | H(+) + L-fuculose 1-phosphate(2-) + ADP <-> L-fuculose + ATP | intracellular | 2.7.1.51 | SP_2167 or MetaCyc_GHGN_2227_MONOMER | -
MNXR2192_i: L-fucose aldose-ketose-isomerase | L-fuculose <-> L-fucose | intracellular | 5.3.1.25, 5.3.1.3 | SP_2158 or MetaCyc_GHGN_2218_MONOMER | -
MNXR39694_i: ATP:D-fructose-6-phosphate 1-phosphotransferase | H(+) + D-fructofuranose 1,6-bisphosphate(4-) + ADP <-> ATP + beta-D-fructofuranose 6-phosphate(2-) | intracellular | 2.7.1.11 | SP_0896 or MetaCyc_GHGN_901_MONOMER | -
MNXR35749_i: D-Mannitol-1-phosphate:NAD+ 5-oxidoreductase | H(+) + NADH(2-) + beta-D-fructofuranose 6-phosphate(2-) <-> NAD(+) + D-sorbitol-6-phosphate | intracellular | 1.1.1.140, 1.1.1.17 | SP_0397 | -
MNXR35641_i: D-mannose-6-phosphate aldose-ketose-isomerase | beta-D-fructofuranose 6-phosphate(2-) <-> D-mannopyranose 6-phosphate(2-) | intracellular | 5.3.1.8 | SP_0736 or MetaCyc_GHGN_737_MONOMER | -
MNXR39683_i: D-Fructose-1,6-bisphosphate 1-phosphohydrolase | H2O + D-fructofuranose 1,6-bisphosphate(4-) <-> beta-D-fructofuranose 6-phosphate(2-) + phosphate | intracellular | 3.1.3.11 | SP_0896 | -
MNXR39690_i: diphosphate:D-fructose-6-phosphate 1-phosphotransferase | H(+) + D-fructofuranose 1,6-bisphosphate(4-) + phosphate <-> diphosphate(3-) + beta-D-fructofuranose 6-phosphate(2-) | intracellular | 2.7.1.90 | SP_0896 | -
MNXR15054_i: R02438 | L-rhamnofuranose <-> L-rhamnopyranose | intracellular | - | - | -